Transport in an organism or community that the file does not name (part 57 of 67)
Subsystem of HepG2_ecModel (SysBioChalmers/EnzymeConstrained_humanModels), a genome-scale metabolic model of an organism or community that the file does not name. It holds 14305 reactions and 619 genes.
The model file names no subsystems; reactions are grouped by the subsystem or pathway that their identifiers have in BiGG, VMH, KEGG or MetaCyc, so a group may be only a fragment of its pathway.

12305. (reversible) (No6) (HMR_2946_REVNo6)
   0.000231481 prot_Q9ULC5 [extracellular] + pmet_HMR_2946_REV [endoplasmic reticulum] → (9E)-tetradecenoic acid [endoplasmic reticulum] + ATP [endoplasmic reticulum] + CoA [endoplasmic reticulum]

12306. (reversible) (No1) (HMR_2947_REVNo1)
   0.000231481 prot_O60488 [extracellular] + pmet_HMR_2947_REV [endoplasmic reticulum] → (7Z)-tetradecenoic acid [endoplasmic reticulum] + ATP [endoplasmic reticulum] + CoA [endoplasmic reticulum]

12307. (reversible) (No2) (HMR_2947_REVNo2)
   0.000231481 prot_O95573 [extracellular] + pmet_HMR_2947_REV [endoplasmic reticulum] → (7Z)-tetradecenoic acid [endoplasmic reticulum] + ATP [endoplasmic reticulum] + CoA [endoplasmic reticulum]

12308. (reversible) (No3) (HMR_2947_REVNo3)
   0.000231481 prot_O14975 [extracellular] + pmet_HMR_2947_REV [endoplasmic reticulum] → (7Z)-tetradecenoic acid [endoplasmic reticulum] + ATP [endoplasmic reticulum] + CoA [endoplasmic reticulum]

12309. (reversible) (No4) (HMR_2947_REVNo4)
   0.000231481 prot_P33121 [extracellular] + pmet_HMR_2947_REV [endoplasmic reticulum] → (7Z)-tetradecenoic acid [endoplasmic reticulum] + ATP [endoplasmic reticulum] + CoA [endoplasmic reticulum]

12310. (reversible) (No5) (HMR_2947_REVNo5)
   0.000231481 prot_Q9UKU0 [extracellular] + pmet_HMR_2947_REV [endoplasmic reticulum] → (7Z)-tetradecenoic acid [endoplasmic reticulum] + ATP [endoplasmic reticulum] + CoA [endoplasmic reticulum]

12311. (reversible) (No6) (HMR_2947_REVNo6)
   0.000231481 prot_Q9ULC5 [extracellular] + pmet_HMR_2947_REV [endoplasmic reticulum] → (7Z)-tetradecenoic acid [endoplasmic reticulum] + ATP [endoplasmic reticulum] + CoA [endoplasmic reticulum]

12312. (reversible) (No1) (HMR_2948_REVNo1)
   0.00957854 prot_O60488 [extracellular] + pmet_HMR_2948_REV [endoplasmic reticulum] → AMP [endoplasmic reticulum] + pentadecanoyl-CoA [endoplasmic reticulum] + PPi [endoplasmic reticulum]

12313. (reversible) (No2) (HMR_2948_REVNo2)
   0.00957854 prot_O95573 [extracellular] + pmet_HMR_2948_REV [endoplasmic reticulum] → AMP [endoplasmic reticulum] + pentadecanoyl-CoA [endoplasmic reticulum] + PPi [endoplasmic reticulum]

12314. (reversible) (No3) (HMR_2948_REVNo3)
   0.00957854 prot_O14975 [extracellular] + pmet_HMR_2948_REV [endoplasmic reticulum] → AMP [endoplasmic reticulum] + pentadecanoyl-CoA [endoplasmic reticulum] + PPi [endoplasmic reticulum]

12315. (reversible) (No4) (HMR_2948_REVNo4)
   0.00957854 prot_P33121 [extracellular] + pmet_HMR_2948_REV [endoplasmic reticulum] → AMP [endoplasmic reticulum] + pentadecanoyl-CoA [endoplasmic reticulum] + PPi [endoplasmic reticulum]

12316. (reversible) (No5) (HMR_2948_REVNo5)
   0.00957854 prot_Q9UKU0 [extracellular] + pmet_HMR_2948_REV [endoplasmic reticulum] → AMP [endoplasmic reticulum] + pentadecanoyl-CoA [endoplasmic reticulum] + PPi [endoplasmic reticulum]

12317. (reversible) (No6) (HMR_2948_REVNo6)
   0.00957854 prot_Q9ULC5 [extracellular] + pmet_HMR_2948_REV [endoplasmic reticulum] → AMP [endoplasmic reticulum] + pentadecanoyl-CoA [endoplasmic reticulum] + PPi [endoplasmic reticulum]

12318. (reversible) (No1) (HMR_2949_REVNo1)
   0.00957854 prot_O60488 [extracellular] + pmet_HMR_2949_REV [endoplasmic reticulum] → AMP [endoplasmic reticulum] + palmitoyl-CoA [endoplasmic reticulum] + PPi [endoplasmic reticulum]

12319. (reversible) (No2) (HMR_2949_REVNo2)
   0.00957854 prot_O95573 [extracellular] + pmet_HMR_2949_REV [endoplasmic reticulum] → AMP [endoplasmic reticulum] + palmitoyl-CoA [endoplasmic reticulum] + PPi [endoplasmic reticulum]

12320. (reversible) (No3) (HMR_2949_REVNo3)
   0.00957854 prot_O14975 [extracellular] + pmet_HMR_2949_REV [endoplasmic reticulum] → AMP [endoplasmic reticulum] + palmitoyl-CoA [endoplasmic reticulum] + PPi [endoplasmic reticulum]

12321. (reversible) (No4) (HMR_2949_REVNo4)
   0.00957854 prot_P33121 [extracellular] + pmet_HMR_2949_REV [endoplasmic reticulum] → AMP [endoplasmic reticulum] + palmitoyl-CoA [endoplasmic reticulum] + PPi [endoplasmic reticulum]

12322. (reversible) (No5) (HMR_2949_REVNo5)
   0.00957854 prot_Q9UKU0 [extracellular] + pmet_HMR_2949_REV [endoplasmic reticulum] → AMP [endoplasmic reticulum] + palmitoyl-CoA [endoplasmic reticulum] + PPi [endoplasmic reticulum]

12323. (reversible) (No6) (HMR_2949_REVNo6)
   0.00957854 prot_Q9ULC5 [extracellular] + pmet_HMR_2949_REV [endoplasmic reticulum] → AMP [endoplasmic reticulum] + palmitoyl-CoA [endoplasmic reticulum] + PPi [endoplasmic reticulum]

12324. (reversible) (No1) (HMR_2951_REVNo1)
   0.00957854 prot_O60488 [extracellular] + pmet_HMR_2951_REV [endoplasmic reticulum] → 7-hexadecenoyl-CoA [endoplasmic reticulum] + AMP [endoplasmic reticulum] + PPi [endoplasmic reticulum]

12325. (reversible) (No2) (HMR_2951_REVNo2)
   0.00957854 prot_O95573 [extracellular] + pmet_HMR_2951_REV [endoplasmic reticulum] → 7-hexadecenoyl-CoA [endoplasmic reticulum] + AMP [endoplasmic reticulum] + PPi [endoplasmic reticulum]

12326. (reversible) (No3) (HMR_2951_REVNo3)
   0.00957854 prot_O14975 [extracellular] + pmet_HMR_2951_REV [endoplasmic reticulum] → 7-hexadecenoyl-CoA [endoplasmic reticulum] + AMP [endoplasmic reticulum] + PPi [endoplasmic reticulum]

12327. (reversible) (No4) (HMR_2951_REVNo4)
   0.00957854 prot_P33121 [extracellular] + pmet_HMR_2951_REV [endoplasmic reticulum] → 7-hexadecenoyl-CoA [endoplasmic reticulum] + AMP [endoplasmic reticulum] + PPi [endoplasmic reticulum]

12328. (reversible) (No5) (HMR_2951_REVNo5)
   0.00957854 prot_Q9UKU0 [extracellular] + pmet_HMR_2951_REV [endoplasmic reticulum] → 7-hexadecenoyl-CoA [endoplasmic reticulum] + AMP [endoplasmic reticulum] + PPi [endoplasmic reticulum]

12329. (reversible) (No6) (HMR_2951_REVNo6)
   0.00957854 prot_Q9ULC5 [extracellular] + pmet_HMR_2951_REV [endoplasmic reticulum] → 7-hexadecenoyl-CoA [endoplasmic reticulum] + AMP [endoplasmic reticulum] + PPi [endoplasmic reticulum]

12330. (reversible) (No1) (HMR_2952_REVNo1)
   0.00957854 prot_O60488 [extracellular] + pmet_HMR_2952_REV [endoplasmic reticulum] → AMP [endoplasmic reticulum] + palmitoleoyl-CoA [endoplasmic reticulum] + PPi [endoplasmic reticulum]

12331. (reversible) (No2) (HMR_2952_REVNo2)
   0.00957854 prot_O95573 [extracellular] + pmet_HMR_2952_REV [endoplasmic reticulum] → AMP [endoplasmic reticulum] + palmitoleoyl-CoA [endoplasmic reticulum] + PPi [endoplasmic reticulum]

12332. (reversible) (No3) (HMR_2952_REVNo3)
   0.00957854 prot_O14975 [extracellular] + pmet_HMR_2952_REV [endoplasmic reticulum] → AMP [endoplasmic reticulum] + palmitoleoyl-CoA [endoplasmic reticulum] + PPi [endoplasmic reticulum]

12333. (reversible) (No4) (HMR_2952_REVNo4)
   0.00957854 prot_P33121 [extracellular] + pmet_HMR_2952_REV [endoplasmic reticulum] → AMP [endoplasmic reticulum] + palmitoleoyl-CoA [endoplasmic reticulum] + PPi [endoplasmic reticulum]

12334. (reversible) (No5) (HMR_2952_REVNo5)
   0.00957854 prot_Q9UKU0 [extracellular] + pmet_HMR_2952_REV [endoplasmic reticulum] → AMP [endoplasmic reticulum] + palmitoleoyl-CoA [endoplasmic reticulum] + PPi [endoplasmic reticulum]

12335. (reversible) (No6) (HMR_2952_REVNo6)
   0.00957854 prot_Q9ULC5 [extracellular] + pmet_HMR_2952_REV [endoplasmic reticulum] → AMP [endoplasmic reticulum] + palmitoleoyl-CoA [endoplasmic reticulum] + PPi [endoplasmic reticulum]

12336. (reversible) (No1) (HMR_2954_REVNo1)
   0.00957854 prot_O60488 [extracellular] + pmet_HMR_2954_REV [endoplasmic reticulum] → AMP [endoplasmic reticulum] + heptadecanoyl-CoA [endoplasmic reticulum] + PPi [endoplasmic reticulum]

12337. (reversible) (No2) (HMR_2954_REVNo2)
   0.00957854 prot_O95573 [extracellular] + pmet_HMR_2954_REV [endoplasmic reticulum] → AMP [endoplasmic reticulum] + heptadecanoyl-CoA [endoplasmic reticulum] + PPi [endoplasmic reticulum]

12338. (reversible) (No3) (HMR_2954_REVNo3)
   0.00957854 prot_O14975 [extracellular] + pmet_HMR_2954_REV [endoplasmic reticulum] → AMP [endoplasmic reticulum] + heptadecanoyl-CoA [endoplasmic reticulum] + PPi [endoplasmic reticulum]

12339. (reversible) (No4) (HMR_2954_REVNo4)
   0.00957854 prot_P33121 [extracellular] + pmet_HMR_2954_REV [endoplasmic reticulum] → AMP [endoplasmic reticulum] + heptadecanoyl-CoA [endoplasmic reticulum] + PPi [endoplasmic reticulum]

12340. (reversible) (No5) (HMR_2954_REVNo5)
   0.00957854 prot_Q9UKU0 [extracellular] + pmet_HMR_2954_REV [endoplasmic reticulum] → AMP [endoplasmic reticulum] + heptadecanoyl-CoA [endoplasmic reticulum] + PPi [endoplasmic reticulum]

12341. (reversible) (No6) (HMR_2954_REVNo6)
   0.00957854 prot_Q9ULC5 [extracellular] + pmet_HMR_2954_REV [endoplasmic reticulum] → AMP [endoplasmic reticulum] + heptadecanoyl-CoA [endoplasmic reticulum] + PPi [endoplasmic reticulum]

12342. (reversible) (No1) (HMR_2955_REVNo1)
   0.000231481 prot_O60488 [extracellular] + pmet_HMR_2955_REV [endoplasmic reticulum] → (10Z)-heptadecenoic acid [endoplasmic reticulum] + ATP [endoplasmic reticulum] + CoA [endoplasmic reticulum]

12343. (reversible) (No2) (HMR_2955_REVNo2)
   0.000231481 prot_O95573 [extracellular] + pmet_HMR_2955_REV [endoplasmic reticulum] → (10Z)-heptadecenoic acid [endoplasmic reticulum] + ATP [endoplasmic reticulum] + CoA [endoplasmic reticulum]

12344. (reversible) (No3) (HMR_2955_REVNo3)
   0.000231481 prot_O14975 [extracellular] + pmet_HMR_2955_REV [endoplasmic reticulum] → (10Z)-heptadecenoic acid [endoplasmic reticulum] + ATP [endoplasmic reticulum] + CoA [endoplasmic reticulum]

12345. (reversible) (No4) (HMR_2955_REVNo4)
   0.000231481 prot_P33121 [extracellular] + pmet_HMR_2955_REV [endoplasmic reticulum] → (10Z)-heptadecenoic acid [endoplasmic reticulum] + ATP [endoplasmic reticulum] + CoA [endoplasmic reticulum]

12346. (reversible) (No5) (HMR_2955_REVNo5)
   0.000231481 prot_Q9UKU0 [extracellular] + pmet_HMR_2955_REV [endoplasmic reticulum] → (10Z)-heptadecenoic acid [endoplasmic reticulum] + ATP [endoplasmic reticulum] + CoA [endoplasmic reticulum]

12347. (reversible) (No6) (HMR_2955_REVNo6)
   0.000231481 prot_Q9ULC5 [extracellular] + pmet_HMR_2955_REV [endoplasmic reticulum] → (10Z)-heptadecenoic acid [endoplasmic reticulum] + ATP [endoplasmic reticulum] + CoA [endoplasmic reticulum]

12348. (reversible) (No1) (HMR_2956_REVNo1)
   0.00957854 prot_O60488 [extracellular] + pmet_HMR_2956_REV [endoplasmic reticulum] → 9-heptadecenoyl-CoA [endoplasmic reticulum] + AMP [endoplasmic reticulum] + PPi [endoplasmic reticulum]

12349. (reversible) (No2) (HMR_2956_REVNo2)
   0.00957854 prot_O95573 [extracellular] + pmet_HMR_2956_REV [endoplasmic reticulum] → 9-heptadecenoyl-CoA [endoplasmic reticulum] + AMP [endoplasmic reticulum] + PPi [endoplasmic reticulum]

12350. (reversible) (No3) (HMR_2956_REVNo3)
   0.00957854 prot_O14975 [extracellular] + pmet_HMR_2956_REV [endoplasmic reticulum] → 9-heptadecenoyl-CoA [endoplasmic reticulum] + AMP [endoplasmic reticulum] + PPi [endoplasmic reticulum]

12351. (reversible) (No4) (HMR_2956_REVNo4)
   0.00957854 prot_P33121 [extracellular] + pmet_HMR_2956_REV [endoplasmic reticulum] → 9-heptadecenoyl-CoA [endoplasmic reticulum] + AMP [endoplasmic reticulum] + PPi [endoplasmic reticulum]

12352. (reversible) (No5) (HMR_2956_REVNo5)
   0.00957854 prot_Q9UKU0 [extracellular] + pmet_HMR_2956_REV [endoplasmic reticulum] → 9-heptadecenoyl-CoA [endoplasmic reticulum] + AMP [endoplasmic reticulum] + PPi [endoplasmic reticulum]

12353. (reversible) (No6) (HMR_2956_REVNo6)
   0.00957854 prot_Q9ULC5 [extracellular] + pmet_HMR_2956_REV [endoplasmic reticulum] → 9-heptadecenoyl-CoA [endoplasmic reticulum] + AMP [endoplasmic reticulum] + PPi [endoplasmic reticulum]

12354. (reversible) (No1) (HMR_2957_REVNo1)
   0.00957854 prot_O60488 [extracellular] + pmet_HMR_2957_REV [endoplasmic reticulum] → AMP [endoplasmic reticulum] + PPi [endoplasmic reticulum] + stearoyl-CoA [endoplasmic reticulum]

12355. (reversible) (No2) (HMR_2957_REVNo2)
   8.41751e-07 prot_P49753 [extracellular] + pmet_HMR_2957_REV [endoplasmic reticulum] → AMP [endoplasmic reticulum] + PPi [endoplasmic reticulum] + stearoyl-CoA [endoplasmic reticulum]

12356. (reversible) (No3) (HMR_2957_REVNo3)
   0.00957854 prot_O95573 [extracellular] + pmet_HMR_2957_REV [endoplasmic reticulum] → AMP [endoplasmic reticulum] + PPi [endoplasmic reticulum] + stearoyl-CoA [endoplasmic reticulum]

12357. (reversible) (No4) (HMR_2957_REVNo4)
   0.00957854 prot_O14975 [extracellular] + pmet_HMR_2957_REV [endoplasmic reticulum] → AMP [endoplasmic reticulum] + PPi [endoplasmic reticulum] + stearoyl-CoA [endoplasmic reticulum]

12358. (reversible) (No5) (HMR_2957_REVNo5)
   0.00957854 prot_P33121 [extracellular] + pmet_HMR_2957_REV [endoplasmic reticulum] → AMP [endoplasmic reticulum] + PPi [endoplasmic reticulum] + stearoyl-CoA [endoplasmic reticulum]

12359. (reversible) (No6) (HMR_2957_REVNo6)
   0.00957854 prot_Q9UKU0 [extracellular] + pmet_HMR_2957_REV [endoplasmic reticulum] → AMP [endoplasmic reticulum] + PPi [endoplasmic reticulum] + stearoyl-CoA [endoplasmic reticulum]

12360. (reversible) (No7) (HMR_2957_REVNo7)
   0.00957854 prot_Q9ULC5 [extracellular] + pmet_HMR_2957_REV [endoplasmic reticulum] → AMP [endoplasmic reticulum] + PPi [endoplasmic reticulum] + stearoyl-CoA [endoplasmic reticulum]

12361. (reversible) (No1) (HMR_2961_REVNo1)
   0.00957854 prot_O60488 [extracellular] + pmet_HMR_2961_REV [endoplasmic reticulum] → (9E)-octadecenoyl-CoA [endoplasmic reticulum] + AMP [endoplasmic reticulum] + PPi [endoplasmic reticulum]

12362. (reversible) (No2) (HMR_2961_REVNo2)
   0.00957854 prot_O95573 [extracellular] + pmet_HMR_2961_REV [endoplasmic reticulum] → (9E)-octadecenoyl-CoA [endoplasmic reticulum] + AMP [endoplasmic reticulum] + PPi [endoplasmic reticulum]

12363. (reversible) (No3) (HMR_2961_REVNo3)
   0.00957854 prot_O14975 [extracellular] + pmet_HMR_2961_REV [endoplasmic reticulum] → (9E)-octadecenoyl-CoA [endoplasmic reticulum] + AMP [endoplasmic reticulum] + PPi [endoplasmic reticulum]

12364. (reversible) (No4) (HMR_2961_REVNo4)
   0.00957854 prot_P33121 [extracellular] + pmet_HMR_2961_REV [endoplasmic reticulum] → (9E)-octadecenoyl-CoA [endoplasmic reticulum] + AMP [endoplasmic reticulum] + PPi [endoplasmic reticulum]

12365. (reversible) (No5) (HMR_2961_REVNo5)
   0.00957854 prot_Q9UKU0 [extracellular] + pmet_HMR_2961_REV [endoplasmic reticulum] → (9E)-octadecenoyl-CoA [endoplasmic reticulum] + AMP [endoplasmic reticulum] + PPi [endoplasmic reticulum]

12366. (reversible) (No6) (HMR_2961_REVNo6)
   0.00957854 prot_Q9ULC5 [extracellular] + pmet_HMR_2961_REV [endoplasmic reticulum] → (9E)-octadecenoyl-CoA [endoplasmic reticulum] + AMP [endoplasmic reticulum] + PPi [endoplasmic reticulum]

12367. (reversible) (No1) (HMR_2962_REVNo1)
   0.000231481 prot_O60488 [extracellular] + pmet_HMR_2962_REV [endoplasmic reticulum] → (13Z)-octadecenoic acid [endoplasmic reticulum] + ATP [endoplasmic reticulum] + CoA [endoplasmic reticulum]

12368. (reversible) (No2) (HMR_2962_REVNo2)
   0.000231481 prot_O95573 [extracellular] + pmet_HMR_2962_REV [endoplasmic reticulum] → (13Z)-octadecenoic acid [endoplasmic reticulum] + ATP [endoplasmic reticulum] + CoA [endoplasmic reticulum]

12369. (reversible) (No3) (HMR_2962_REVNo3)
   0.000231481 prot_O14975 [extracellular] + pmet_HMR_2962_REV [endoplasmic reticulum] → (13Z)-octadecenoic acid [endoplasmic reticulum] + ATP [endoplasmic reticulum] + CoA [endoplasmic reticulum]

12370. (reversible) (No4) (HMR_2962_REVNo4)
   0.000231481 prot_P33121 [extracellular] + pmet_HMR_2962_REV [endoplasmic reticulum] → (13Z)-octadecenoic acid [endoplasmic reticulum] + ATP [endoplasmic reticulum] + CoA [endoplasmic reticulum]

12371. (reversible) (No5) (HMR_2962_REVNo5)
   0.000231481 prot_Q9UKU0 [extracellular] + pmet_HMR_2962_REV [endoplasmic reticulum] → (13Z)-octadecenoic acid [endoplasmic reticulum] + ATP [endoplasmic reticulum] + CoA [endoplasmic reticulum]

12372. (reversible) (No6) (HMR_2962_REVNo6)
   0.000231481 prot_Q9ULC5 [extracellular] + pmet_HMR_2962_REV [endoplasmic reticulum] → (13Z)-octadecenoic acid [endoplasmic reticulum] + ATP [endoplasmic reticulum] + CoA [endoplasmic reticulum]

12373. (reversible) (No1) (HMR_2963_REVNo1)
   0.00957854 prot_O60488 [extracellular] + pmet_HMR_2963_REV [endoplasmic reticulum] → AMP [endoplasmic reticulum] + cis-vaccenoyl-CoA [endoplasmic reticulum] + PPi [endoplasmic reticulum]

12374. (reversible) (No2) (HMR_2963_REVNo2)
   0.00957854 prot_O95573 [extracellular] + pmet_HMR_2963_REV [endoplasmic reticulum] → AMP [endoplasmic reticulum] + cis-vaccenoyl-CoA [endoplasmic reticulum] + PPi [endoplasmic reticulum]

12375. (reversible) (No3) (HMR_2963_REVNo3)
   0.00957854 prot_O14975 [extracellular] + pmet_HMR_2963_REV [endoplasmic reticulum] → AMP [endoplasmic reticulum] + cis-vaccenoyl-CoA [endoplasmic reticulum] + PPi [endoplasmic reticulum]

12376. (reversible) (No4) (HMR_2963_REVNo4)
   0.00957854 prot_P33121 [extracellular] + pmet_HMR_2963_REV [endoplasmic reticulum] → AMP [endoplasmic reticulum] + cis-vaccenoyl-CoA [endoplasmic reticulum] + PPi [endoplasmic reticulum]

12377. (reversible) (No5) (HMR_2963_REVNo5)
   0.00957854 prot_Q9UKU0 [extracellular] + pmet_HMR_2963_REV [endoplasmic reticulum] → AMP [endoplasmic reticulum] + cis-vaccenoyl-CoA [endoplasmic reticulum] + PPi [endoplasmic reticulum]

12378. (reversible) (No6) (HMR_2963_REVNo6)
   0.00957854 prot_Q9ULC5 [extracellular] + pmet_HMR_2963_REV [endoplasmic reticulum] → AMP [endoplasmic reticulum] + cis-vaccenoyl-CoA [endoplasmic reticulum] + PPi [endoplasmic reticulum]

12379. (reversible) (No1) (HMR_2964_REVNo1)
   0.000231481 prot_O60488 [extracellular] + pmet_HMR_2964_REV [endoplasmic reticulum] → (6Z,9Z)-octadecadienoic acid [endoplasmic reticulum] + ATP [endoplasmic reticulum] + CoA [endoplasmic reticulum]

12380. (reversible) (No2) (HMR_2964_REVNo2)
   0.000231481 prot_O95573 [extracellular] + pmet_HMR_2964_REV [endoplasmic reticulum] → (6Z,9Z)-octadecadienoic acid [endoplasmic reticulum] + ATP [endoplasmic reticulum] + CoA [endoplasmic reticulum]

12381. (reversible) (No3) (HMR_2964_REVNo3)
   0.000231481 prot_O14975 [extracellular] + pmet_HMR_2964_REV [endoplasmic reticulum] → (6Z,9Z)-octadecadienoic acid [endoplasmic reticulum] + ATP [endoplasmic reticulum] + CoA [endoplasmic reticulum]

12382. (reversible) (No4) (HMR_2964_REVNo4)
   0.000231481 prot_P33121 [extracellular] + pmet_HMR_2964_REV [endoplasmic reticulum] → (6Z,9Z)-octadecadienoic acid [endoplasmic reticulum] + ATP [endoplasmic reticulum] + CoA [endoplasmic reticulum]

12383. (reversible) (No5) (HMR_2964_REVNo5)
   0.000231481 prot_Q9UKU0 [extracellular] + pmet_HMR_2964_REV [endoplasmic reticulum] → (6Z,9Z)-octadecadienoic acid [endoplasmic reticulum] + ATP [endoplasmic reticulum] + CoA [endoplasmic reticulum]

12384. (reversible) (No6) (HMR_2964_REVNo6)
   0.000231481 prot_Q9ULC5 [extracellular] + pmet_HMR_2964_REV [endoplasmic reticulum] → (6Z,9Z)-octadecadienoic acid [endoplasmic reticulum] + ATP [endoplasmic reticulum] + CoA [endoplasmic reticulum]

12385. (reversible) (No1) (HMR_2965_REVNo1)
   0.00957854 prot_O60488 [extracellular] + pmet_HMR_2965_REV [endoplasmic reticulum] → AMP [endoplasmic reticulum] + nonadecanoyl-CoA [endoplasmic reticulum] + PPi [endoplasmic reticulum]

12386. (reversible) (No2) (HMR_2965_REVNo2)
   0.00957854 prot_O95573 [extracellular] + pmet_HMR_2965_REV [endoplasmic reticulum] → AMP [endoplasmic reticulum] + nonadecanoyl-CoA [endoplasmic reticulum] + PPi [endoplasmic reticulum]

12387. (reversible) (No3) (HMR_2965_REVNo3)
   0.00957854 prot_O14975 [extracellular] + pmet_HMR_2965_REV [endoplasmic reticulum] → AMP [endoplasmic reticulum] + nonadecanoyl-CoA [endoplasmic reticulum] + PPi [endoplasmic reticulum]

12388. (reversible) (No4) (HMR_2965_REVNo4)
   0.00957854 prot_P33121 [extracellular] + pmet_HMR_2965_REV [endoplasmic reticulum] → AMP [endoplasmic reticulum] + nonadecanoyl-CoA [endoplasmic reticulum] + PPi [endoplasmic reticulum]

12389. (reversible) (No5) (HMR_2965_REVNo5)
   0.00957854 prot_Q9UKU0 [extracellular] + pmet_HMR_2965_REV [endoplasmic reticulum] → AMP [endoplasmic reticulum] + nonadecanoyl-CoA [endoplasmic reticulum] + PPi [endoplasmic reticulum]

12390. (reversible) (No6) (HMR_2965_REVNo6)
   0.00957854 prot_Q9ULC5 [extracellular] + pmet_HMR_2965_REV [endoplasmic reticulum] → AMP [endoplasmic reticulum] + nonadecanoyl-CoA [endoplasmic reticulum] + PPi [endoplasmic reticulum]

12391. (reversible) (No1) (HMR_2966_REVNo1)
   0.00957854 prot_O60488 [extracellular] + pmet_HMR_2966_REV [endoplasmic reticulum] → AMP [endoplasmic reticulum] + eicosanoyl-CoA [endoplasmic reticulum] + PPi [endoplasmic reticulum]

12392. (reversible) (No2) (HMR_2966_REVNo2)
   0.00957854 prot_O95573 [extracellular] + pmet_HMR_2966_REV [endoplasmic reticulum] → AMP [endoplasmic reticulum] + eicosanoyl-CoA [endoplasmic reticulum] + PPi [endoplasmic reticulum]

12393. (reversible) (No3) (HMR_2966_REVNo3)
   0.00957854 prot_O14975 [extracellular] + pmet_HMR_2966_REV [endoplasmic reticulum] → AMP [endoplasmic reticulum] + eicosanoyl-CoA [endoplasmic reticulum] + PPi [endoplasmic reticulum]

12394. (reversible) (No4) (HMR_2966_REVNo4)
   0.00957854 prot_P33121 [extracellular] + pmet_HMR_2966_REV [endoplasmic reticulum] → AMP [endoplasmic reticulum] + eicosanoyl-CoA [endoplasmic reticulum] + PPi [endoplasmic reticulum]

12395. (reversible) (No5) (HMR_2966_REVNo5)
   0.00957854 prot_Q9UKU0 [extracellular] + pmet_HMR_2966_REV [endoplasmic reticulum] → AMP [endoplasmic reticulum] + eicosanoyl-CoA [endoplasmic reticulum] + PPi [endoplasmic reticulum]

12396. (reversible) (No6) (HMR_2966_REVNo6)
   0.00957854 prot_Q9ULC5 [extracellular] + pmet_HMR_2966_REV [endoplasmic reticulum] → AMP [endoplasmic reticulum] + eicosanoyl-CoA [endoplasmic reticulum] + PPi [endoplasmic reticulum]

12397. (reversible) (No1) (HMR_2967_REVNo1)
   0.00957854 prot_O60488 [extracellular] + pmet_HMR_2967_REV [endoplasmic reticulum] → (11Z)-eicosenoyl-CoA [endoplasmic reticulum] + AMP [endoplasmic reticulum] + PPi [endoplasmic reticulum]

12398. (reversible) (No2) (HMR_2967_REVNo2)
   0.00957854 prot_O95573 [extracellular] + pmet_HMR_2967_REV [endoplasmic reticulum] → (11Z)-eicosenoyl-CoA [endoplasmic reticulum] + AMP [endoplasmic reticulum] + PPi [endoplasmic reticulum]

12399. (reversible) (No3) (HMR_2967_REVNo3)
   0.00957854 prot_O14975 [extracellular] + pmet_HMR_2967_REV [endoplasmic reticulum] → (11Z)-eicosenoyl-CoA [endoplasmic reticulum] + AMP [endoplasmic reticulum] + PPi [endoplasmic reticulum]

12400. (reversible) (No4) (HMR_2967_REVNo4)
   0.00957854 prot_P33121 [extracellular] + pmet_HMR_2967_REV [endoplasmic reticulum] → (11Z)-eicosenoyl-CoA [endoplasmic reticulum] + AMP [endoplasmic reticulum] + PPi [endoplasmic reticulum]

12401. (reversible) (No5) (HMR_2967_REVNo5)
   0.00957854 prot_Q9UKU0 [extracellular] + pmet_HMR_2967_REV [endoplasmic reticulum] → (11Z)-eicosenoyl-CoA [endoplasmic reticulum] + AMP [endoplasmic reticulum] + PPi [endoplasmic reticulum]

12402. (reversible) (No6) (HMR_2967_REVNo6)
   0.00957854 prot_Q9ULC5 [extracellular] + pmet_HMR_2967_REV [endoplasmic reticulum] → (11Z)-eicosenoyl-CoA [endoplasmic reticulum] + AMP [endoplasmic reticulum] + PPi [endoplasmic reticulum]

12403. (reversible) (No1) (HMR_2968_REVNo1)
   0.000231481 prot_O60488 [extracellular] + pmet_HMR_2968_REV [endoplasmic reticulum] → (13Z)-eicosenoic acid [endoplasmic reticulum] + ATP [endoplasmic reticulum] + CoA [endoplasmic reticulum]

12404. (reversible) (No2) (HMR_2968_REVNo2)
   0.000231481 prot_O95573 [extracellular] + pmet_HMR_2968_REV [endoplasmic reticulum] → (13Z)-eicosenoic acid [endoplasmic reticulum] + ATP [endoplasmic reticulum] + CoA [endoplasmic reticulum]

12405. (reversible) (No3) (HMR_2968_REVNo3)
   0.000231481 prot_O14975 [extracellular] + pmet_HMR_2968_REV [endoplasmic reticulum] → (13Z)-eicosenoic acid [endoplasmic reticulum] + ATP [endoplasmic reticulum] + CoA [endoplasmic reticulum]

12406. (reversible) (No4) (HMR_2968_REVNo4)
   0.000231481 prot_P33121 [extracellular] + pmet_HMR_2968_REV [endoplasmic reticulum] → (13Z)-eicosenoic acid [endoplasmic reticulum] + ATP [endoplasmic reticulum] + CoA [endoplasmic reticulum]

12407. (reversible) (No5) (HMR_2968_REVNo5)
   0.000231481 prot_Q9UKU0 [extracellular] + pmet_HMR_2968_REV [endoplasmic reticulum] → (13Z)-eicosenoic acid [endoplasmic reticulum] + ATP [endoplasmic reticulum] + CoA [endoplasmic reticulum]

12408. (reversible) (No6) (HMR_2968_REVNo6)
   0.000231481 prot_Q9ULC5 [extracellular] + pmet_HMR_2968_REV [endoplasmic reticulum] → (13Z)-eicosenoic acid [endoplasmic reticulum] + ATP [endoplasmic reticulum] + CoA [endoplasmic reticulum]

12409. (reversible) (No1) (HMR_2969_REVNo1)
   0.000231481 prot_O60488 [extracellular] + pmet_HMR_2969_REV [endoplasmic reticulum] → 9-eicosenoic acid [endoplasmic reticulum] + ATP [endoplasmic reticulum] + CoA [endoplasmic reticulum]

12410. (reversible) (No2) (HMR_2969_REVNo2)
   0.000231481 prot_O95573 [extracellular] + pmet_HMR_2969_REV [endoplasmic reticulum] → 9-eicosenoic acid [endoplasmic reticulum] + ATP [endoplasmic reticulum] + CoA [endoplasmic reticulum]

12411. (reversible) (No3) (HMR_2969_REVNo3)
   0.000231481 prot_O14975 [extracellular] + pmet_HMR_2969_REV [endoplasmic reticulum] → 9-eicosenoic acid [endoplasmic reticulum] + ATP [endoplasmic reticulum] + CoA [endoplasmic reticulum]

12412. (reversible) (No4) (HMR_2969_REVNo4)
   0.000231481 prot_P33121 [extracellular] + pmet_HMR_2969_REV [endoplasmic reticulum] → 9-eicosenoic acid [endoplasmic reticulum] + ATP [endoplasmic reticulum] + CoA [endoplasmic reticulum]

12413. (reversible) (No5) (HMR_2969_REVNo5)
   0.000231481 prot_Q9UKU0 [extracellular] + pmet_HMR_2969_REV [endoplasmic reticulum] → 9-eicosenoic acid [endoplasmic reticulum] + ATP [endoplasmic reticulum] + CoA [endoplasmic reticulum]

12414. (reversible) (No6) (HMR_2969_REVNo6)
   0.000231481 prot_Q9ULC5 [extracellular] + pmet_HMR_2969_REV [endoplasmic reticulum] → 9-eicosenoic acid [endoplasmic reticulum] + ATP [endoplasmic reticulum] + CoA [endoplasmic reticulum]

12415. (reversible) (No1) (HMR_2970_REVNo1)
   0.00957854 prot_O60488 [extracellular] + pmet_HMR_2970_REV [endoplasmic reticulum] → (8Z,11Z)-eicosadienoyl-CoA [endoplasmic reticulum] + AMP [endoplasmic reticulum] + PPi [endoplasmic reticulum]

12416. (reversible) (No2) (HMR_2970_REVNo2)
   0.00957854 prot_O95573 [extracellular] + pmet_HMR_2970_REV [endoplasmic reticulum] → (8Z,11Z)-eicosadienoyl-CoA [endoplasmic reticulum] + AMP [endoplasmic reticulum] + PPi [endoplasmic reticulum]

12417. (reversible) (No3) (HMR_2970_REVNo3)
   0.00957854 prot_O14975 [extracellular] + pmet_HMR_2970_REV [endoplasmic reticulum] → (8Z,11Z)-eicosadienoyl-CoA [endoplasmic reticulum] + AMP [endoplasmic reticulum] + PPi [endoplasmic reticulum]

12418. (reversible) (No4) (HMR_2970_REVNo4)
   0.00957854 prot_P33121 [extracellular] + pmet_HMR_2970_REV [endoplasmic reticulum] → (8Z,11Z)-eicosadienoyl-CoA [endoplasmic reticulum] + AMP [endoplasmic reticulum] + PPi [endoplasmic reticulum]

12419. (reversible) (No5) (HMR_2970_REVNo5)
   0.00957854 prot_Q9UKU0 [extracellular] + pmet_HMR_2970_REV [endoplasmic reticulum] → (8Z,11Z)-eicosadienoyl-CoA [endoplasmic reticulum] + AMP [endoplasmic reticulum] + PPi [endoplasmic reticulum]

12420. (reversible) (No6) (HMR_2970_REVNo6)
   0.00957854 prot_Q9ULC5 [extracellular] + pmet_HMR_2970_REV [endoplasmic reticulum] → (8Z,11Z)-eicosadienoyl-CoA [endoplasmic reticulum] + AMP [endoplasmic reticulum] + PPi [endoplasmic reticulum]

12421. (reversible) (No1) (HMR_2971_REVNo1)
   0.00957854 prot_O60488 [extracellular] + pmet_HMR_2971_REV [endoplasmic reticulum] → (5Z,8Z,11Z)-eicosatrienoyl-CoA [endoplasmic reticulum] + AMP [endoplasmic reticulum] + PPi [endoplasmic reticulum]

12422. (reversible) (No2) (HMR_2971_REVNo2)
   0.00957854 prot_O95573 [extracellular] + pmet_HMR_2971_REV [endoplasmic reticulum] → (5Z,8Z,11Z)-eicosatrienoyl-CoA [endoplasmic reticulum] + AMP [endoplasmic reticulum] + PPi [endoplasmic reticulum]

12423. (reversible) (No3) (HMR_2971_REVNo3)
   0.00957854 prot_O14975 [extracellular] + pmet_HMR_2971_REV [endoplasmic reticulum] → (5Z,8Z,11Z)-eicosatrienoyl-CoA [endoplasmic reticulum] + AMP [endoplasmic reticulum] + PPi [endoplasmic reticulum]

12424. (reversible) (No4) (HMR_2971_REVNo4)
   0.00957854 prot_P33121 [extracellular] + pmet_HMR_2971_REV [endoplasmic reticulum] → (5Z,8Z,11Z)-eicosatrienoyl-CoA [endoplasmic reticulum] + AMP [endoplasmic reticulum] + PPi [endoplasmic reticulum]

12425. (reversible) (No5) (HMR_2971_REVNo5)
   0.00957854 prot_Q9UKU0 [extracellular] + pmet_HMR_2971_REV [endoplasmic reticulum] → (5Z,8Z,11Z)-eicosatrienoyl-CoA [endoplasmic reticulum] + AMP [endoplasmic reticulum] + PPi [endoplasmic reticulum]

12426. (reversible) (No6) (HMR_2971_REVNo6)
   0.00957854 prot_Q9ULC5 [extracellular] + pmet_HMR_2971_REV [endoplasmic reticulum] → (5Z,8Z,11Z)-eicosatrienoyl-CoA [endoplasmic reticulum] + AMP [endoplasmic reticulum] + PPi [endoplasmic reticulum]

12427. (reversible) (No1) (HMR_2972_REVNo1)
   0.00957854 prot_O60488 [extracellular] + pmet_HMR_2972_REV [endoplasmic reticulum] → AMP [endoplasmic reticulum] + heneicosanoyl-CoA [endoplasmic reticulum] + PPi [endoplasmic reticulum]

12428. (reversible) (No2) (HMR_2972_REVNo2)
   0.00957854 prot_O95573 [extracellular] + pmet_HMR_2972_REV [endoplasmic reticulum] → AMP [endoplasmic reticulum] + heneicosanoyl-CoA [endoplasmic reticulum] + PPi [endoplasmic reticulum]

12429. (reversible) (No3) (HMR_2972_REVNo3)
   0.00957854 prot_O14975 [extracellular] + pmet_HMR_2972_REV [endoplasmic reticulum] → AMP [endoplasmic reticulum] + heneicosanoyl-CoA [endoplasmic reticulum] + PPi [endoplasmic reticulum]

12430. (reversible) (No4) (HMR_2972_REVNo4)
   0.00957854 prot_P33121 [extracellular] + pmet_HMR_2972_REV [endoplasmic reticulum] → AMP [endoplasmic reticulum] + heneicosanoyl-CoA [endoplasmic reticulum] + PPi [endoplasmic reticulum]

12431. (reversible) (No5) (HMR_2972_REVNo5)
   0.00957854 prot_Q9UKU0 [extracellular] + pmet_HMR_2972_REV [endoplasmic reticulum] → AMP [endoplasmic reticulum] + heneicosanoyl-CoA [endoplasmic reticulum] + PPi [endoplasmic reticulum]

12432. (reversible) (No6) (HMR_2972_REVNo6)
   0.00957854 prot_Q9ULC5 [extracellular] + pmet_HMR_2972_REV [endoplasmic reticulum] → AMP [endoplasmic reticulum] + heneicosanoyl-CoA [endoplasmic reticulum] + PPi [endoplasmic reticulum]

12433. (reversible) (No1) (HMR_2973_REVNo1)
   0.00957854 prot_O60488 [extracellular] + pmet_HMR_2973_REV [endoplasmic reticulum] → AMP [endoplasmic reticulum] + docosanoyl-CoA [endoplasmic reticulum] + PPi [endoplasmic reticulum]

12434. (reversible) (No2) (HMR_2973_REVNo2)
   0.00957854 prot_O95573 [extracellular] + pmet_HMR_2973_REV [endoplasmic reticulum] → AMP [endoplasmic reticulum] + docosanoyl-CoA [endoplasmic reticulum] + PPi [endoplasmic reticulum]

12435. (reversible) (No3) (HMR_2973_REVNo3)
   0.00957854 prot_O14975 [extracellular] + pmet_HMR_2973_REV [endoplasmic reticulum] → AMP [endoplasmic reticulum] + docosanoyl-CoA [endoplasmic reticulum] + PPi [endoplasmic reticulum]

12436. (reversible) (No4) (HMR_2973_REVNo4)
   0.00957854 prot_P33121 [extracellular] + pmet_HMR_2973_REV [endoplasmic reticulum] → AMP [endoplasmic reticulum] + docosanoyl-CoA [endoplasmic reticulum] + PPi [endoplasmic reticulum]

12437. (reversible) (No5) (HMR_2973_REVNo5)
   0.00957854 prot_Q9UKU0 [extracellular] + pmet_HMR_2973_REV [endoplasmic reticulum] → AMP [endoplasmic reticulum] + docosanoyl-CoA [endoplasmic reticulum] + PPi [endoplasmic reticulum]

12438. (reversible) (No6) (HMR_2973_REVNo6)
   0.00957854 prot_Q9ULC5 [extracellular] + pmet_HMR_2973_REV [endoplasmic reticulum] → AMP [endoplasmic reticulum] + docosanoyl-CoA [endoplasmic reticulum] + PPi [endoplasmic reticulum]

12439. (reversible) (No1) (HMR_2974_REVNo1)
   0.00957854 prot_O60488 [extracellular] + pmet_HMR_2974_REV [endoplasmic reticulum] → (13Z)-docosenoyl-CoA [endoplasmic reticulum] + AMP [endoplasmic reticulum] + PPi [endoplasmic reticulum]

12440. (reversible) (No2) (HMR_2974_REVNo2)
   0.00957854 prot_O95573 [extracellular] + pmet_HMR_2974_REV [endoplasmic reticulum] → (13Z)-docosenoyl-CoA [endoplasmic reticulum] + AMP [endoplasmic reticulum] + PPi [endoplasmic reticulum]

12441. (reversible) (No3) (HMR_2974_REVNo3)
   0.00957854 prot_O14975 [extracellular] + pmet_HMR_2974_REV [endoplasmic reticulum] → (13Z)-docosenoyl-CoA [endoplasmic reticulum] + AMP [endoplasmic reticulum] + PPi [endoplasmic reticulum]

12442. (reversible) (No4) (HMR_2974_REVNo4)
   0.00957854 prot_P33121 [extracellular] + pmet_HMR_2974_REV [endoplasmic reticulum] → (13Z)-docosenoyl-CoA [endoplasmic reticulum] + AMP [endoplasmic reticulum] + PPi [endoplasmic reticulum]

12443. (reversible) (No5) (HMR_2974_REVNo5)
   0.00957854 prot_Q9UKU0 [extracellular] + pmet_HMR_2974_REV [endoplasmic reticulum] → (13Z)-docosenoyl-CoA [endoplasmic reticulum] + AMP [endoplasmic reticulum] + PPi [endoplasmic reticulum]

12444. (reversible) (No6) (HMR_2974_REVNo6)
   0.00957854 prot_Q9ULC5 [extracellular] + pmet_HMR_2974_REV [endoplasmic reticulum] → (13Z)-docosenoyl-CoA [endoplasmic reticulum] + AMP [endoplasmic reticulum] + PPi [endoplasmic reticulum]

12445. (reversible) (No1) (HMR_2975_REVNo1)
   0.00957854 prot_O60488 [extracellular] + pmet_HMR_2975_REV [endoplasmic reticulum] → (11Z)-docosenoyl-CoA [endoplasmic reticulum] + AMP [endoplasmic reticulum] + PPi [endoplasmic reticulum]

12446. (reversible) (No2) (HMR_2975_REVNo2)
   0.00957854 prot_O95573 [extracellular] + pmet_HMR_2975_REV [endoplasmic reticulum] → (11Z)-docosenoyl-CoA [endoplasmic reticulum] + AMP [endoplasmic reticulum] + PPi [endoplasmic reticulum]

12447. (reversible) (No3) (HMR_2975_REVNo3)
   0.00957854 prot_O14975 [extracellular] + pmet_HMR_2975_REV [endoplasmic reticulum] → (11Z)-docosenoyl-CoA [endoplasmic reticulum] + AMP [endoplasmic reticulum] + PPi [endoplasmic reticulum]

12448. (reversible) (No4) (HMR_2975_REVNo4)
   0.00957854 prot_P33121 [extracellular] + pmet_HMR_2975_REV [endoplasmic reticulum] → (11Z)-docosenoyl-CoA [endoplasmic reticulum] + AMP [endoplasmic reticulum] + PPi [endoplasmic reticulum]

12449. (reversible) (No5) (HMR_2975_REVNo5)
   0.00957854 prot_Q9UKU0 [extracellular] + pmet_HMR_2975_REV [endoplasmic reticulum] → (11Z)-docosenoyl-CoA [endoplasmic reticulum] + AMP [endoplasmic reticulum] + PPi [endoplasmic reticulum]

12450. (reversible) (No6) (HMR_2975_REVNo6)
   0.00957854 prot_Q9ULC5 [extracellular] + pmet_HMR_2975_REV [endoplasmic reticulum] → (11Z)-docosenoyl-CoA [endoplasmic reticulum] + AMP [endoplasmic reticulum] + PPi [endoplasmic reticulum]

12451. (reversible) (No1) (HMR_2976_REVNo1)
   0.00957854 prot_O60488 [extracellular] + pmet_HMR_2976_REV [endoplasmic reticulum] → AMP [endoplasmic reticulum] + PPi [endoplasmic reticulum] + tricosanoyl-CoA [endoplasmic reticulum]

12452. (reversible) (No2) (HMR_2976_REVNo2)
   0.00957854 prot_O95573 [extracellular] + pmet_HMR_2976_REV [endoplasmic reticulum] → AMP [endoplasmic reticulum] + PPi [endoplasmic reticulum] + tricosanoyl-CoA [endoplasmic reticulum]

12453. (reversible) (No3) (HMR_2976_REVNo3)
   0.00957854 prot_O14975 [extracellular] + pmet_HMR_2976_REV [endoplasmic reticulum] → AMP [endoplasmic reticulum] + PPi [endoplasmic reticulum] + tricosanoyl-CoA [endoplasmic reticulum]

12454. (reversible) (No4) (HMR_2976_REVNo4)
   0.00957854 prot_P33121 [extracellular] + pmet_HMR_2976_REV [endoplasmic reticulum] → AMP [endoplasmic reticulum] + PPi [endoplasmic reticulum] + tricosanoyl-CoA [endoplasmic reticulum]

12455. (reversible) (No5) (HMR_2976_REVNo5)
   0.00957854 prot_Q9UKU0 [extracellular] + pmet_HMR_2976_REV [endoplasmic reticulum] → AMP [endoplasmic reticulum] + PPi [endoplasmic reticulum] + tricosanoyl-CoA [endoplasmic reticulum]

12456. (reversible) (No6) (HMR_2976_REVNo6)
   0.00957854 prot_Q9ULC5 [extracellular] + pmet_HMR_2976_REV [endoplasmic reticulum] → AMP [endoplasmic reticulum] + PPi [endoplasmic reticulum] + tricosanoyl-CoA [endoplasmic reticulum]

12457. (reversible) (No1) (HMR_2977_REVNo1)
   0.00957854 prot_O60488 [extracellular] + pmet_HMR_2977_REV [endoplasmic reticulum] → AMP [endoplasmic reticulum] + PPi [endoplasmic reticulum] + tetracosanoyl-CoA [endoplasmic reticulum]

12458. (reversible) (No2) (HMR_2977_REVNo2)
   0.00957854 prot_O95573 [extracellular] + pmet_HMR_2977_REV [endoplasmic reticulum] → AMP [endoplasmic reticulum] + PPi [endoplasmic reticulum] + tetracosanoyl-CoA [endoplasmic reticulum]

12459. (reversible) (No3) (HMR_2977_REVNo3)
   0.00957854 prot_O14975 [extracellular] + pmet_HMR_2977_REV [endoplasmic reticulum] → AMP [endoplasmic reticulum] + PPi [endoplasmic reticulum] + tetracosanoyl-CoA [endoplasmic reticulum]

12460. (reversible) (No4) (HMR_2977_REVNo4)
   0.00957854 prot_P33121 [extracellular] + pmet_HMR_2977_REV [endoplasmic reticulum] → AMP [endoplasmic reticulum] + PPi [endoplasmic reticulum] + tetracosanoyl-CoA [endoplasmic reticulum]

12461. (reversible) (No5) (HMR_2977_REVNo5)
   0.00957854 prot_Q9UKU0 [extracellular] + pmet_HMR_2977_REV [endoplasmic reticulum] → AMP [endoplasmic reticulum] + PPi [endoplasmic reticulum] + tetracosanoyl-CoA [endoplasmic reticulum]

12462. (reversible) (No6) (HMR_2977_REVNo6)
   0.00957854 prot_Q9ULC5 [extracellular] + pmet_HMR_2977_REV [endoplasmic reticulum] → AMP [endoplasmic reticulum] + PPi [endoplasmic reticulum] + tetracosanoyl-CoA [endoplasmic reticulum]

12463. (reversible) (No1) (HMR_2978_REVNo1)
   0.00957854 prot_O60488 [extracellular] + pmet_HMR_2978_REV [endoplasmic reticulum] → (15Z)-tetracosenoyl-CoA [endoplasmic reticulum] + AMP [endoplasmic reticulum] + PPi [endoplasmic reticulum]

12464. (reversible) (No2) (HMR_2978_REVNo2)
   0.00957854 prot_O95573 [extracellular] + pmet_HMR_2978_REV [endoplasmic reticulum] → (15Z)-tetracosenoyl-CoA [endoplasmic reticulum] + AMP [endoplasmic reticulum] + PPi [endoplasmic reticulum]